# De Novo Triacylglycerol Biosynthesis TG(22:4(7Z,10Z,13Z,16Z)/18:3(6Z,9Z,12Z)/22:4(7Z,10Z,13Z,16Z)) (PW159255)

Organism: Bos taurus
Category: Metabolic
Propagated by homology from PW026222

## Summary
A triglyceride (TG, triacylglycerol, TAG, or triacylglyceride) is an ester derived from glycerol and three fatty acids. Triglycerides are the main constituents of body fat in humans and other animals, as well as vegetable fat. They are also present in the blood to enable the bidirectional transference of adipose fat and blood glucose from the liver, and are a major component of human skin oils. (Wikipedia) De novo biosynthesis of triglycerides is also known as the phosphatidic acid pathway, and it is mainly associated with the liver and adipose tissue. All membrane-localized enzymes are coloured dark green in the image. First, dihydroxyacetone phosphate (or glycerone phosphate) from glycolysis is used by the cytosolic enzyme glycerol-3-phosphate dehydrogenase [NAD(+)] to synthesize sn-glycerol 3-phosphate. Second, the mitochondrial outer membrane enzyme glycerol-3-phosphate acyltransferase esterifies an acyl-group to the sn-1 position of sn-glycerol 3-phosphate to form 1-acyl-sn-glycerol 3-phosphate (lysophosphatidic acid or LPA). The next three steps are localized to the endoplasmic reticulum membrane. The enzyme 1-acyl-sn-glycerol-3-phosphate acyltransferase converts LPA into phosphatidic acid (1,2-diacyl-sn-glycerol 3-phosphate) by esterifying an acyl-group to the sn-2 position of the glycerol backbone. Next, magnesium-dependent phosphatidate phosphatase catalyzes the conversion of phosphatidic acid into diacylglycerol. Last, the enzyme diacylglycerol O-acyltransferase synthesizes triacylglycerol from diacylglycerol and a fatty acyl-CoA.

## Proteins
Glycerol-3-phosphate dehydrogenase [NAD(+)], cytoplasmic (GPD1, Q5EA88)

## Metabolites
Adrenoyl-CoA; Coenzyme A; DG(22:4(7Z,10Z,13Z,16Z)/18:3(6Z,9Z,12Z)/0:0); Dihydroxyacetone phosphate; Glycerol 3-phosphate; Hydrogen Ion; LysoPA(22:4(7Z,10Z,13Z,16Z)/0:0); NAD; NADH; PA(22:4(7Z,10Z,13Z,16Z)/18:3(6Z,9Z,12Z)); Phosphate; TG(22:4(7Z,10Z,13Z,16Z)/18:3(6Z,9Z,12Z)/22:4(7Z,10Z,13Z,16Z)); Water; γ-Linolenoyl-CoA

## Reactions among these elements
1. Dihydroxyacetone phosphate + NADH => Glycerol 3-phosphate + NAD; enzyme: Glycerol-3-phosphate dehydrogenase [NAD(+)], cytoplasmic (GPD1)
2. Adrenoyl-CoA + Glycerol 3-phosphate => Coenzyme A + LysoPA(22:4(7Z,10Z,13Z,16Z)/0:0); enzyme: Glycerol-3-phosphate acyltransferase (GNPAT)
3. LysoPA(22:4(7Z,10Z,13Z,16Z)/0:0) + γ-Linolenoyl-CoA => Coenzyme A + PA(22:4(7Z,10Z,13Z,16Z)/18:3(6Z,9Z,12Z)); enzyme: 1-Acyl-sn-glycerol-3-phosphate acyltransferase
4. PA(22:4(7Z,10Z,13Z,16Z)/18:3(6Z,9Z,12Z)) + Water => DG(22:4(7Z,10Z,13Z,16Z)/18:3(6Z,9Z,12Z)/0:0) + Phosphate; enzyme: Phosphatidate phosphatase
5. DG(22:4(7Z,10Z,13Z,16Z)/18:3(6Z,9Z,12Z)/0:0) + Adrenoyl-CoA => TG(22:4(7Z,10Z,13Z,16Z)/18:3(6Z,9Z,12Z)/22:4(7Z,10Z,13Z,16Z)) + Coenzyme A; enzyme: Diacylglycerol O-acyltransferase